One subsystem of AGORA2 Salmonella enterica subsp enterica serovar Newport str Levine 1, a genome-scale metabolic model of Salmonella enterica subsp enterica serovar Newport str Levine 1, version 2.01: 31 reactions and 53 genes.

- 2-Dehydro-3-deoxy-L-pentonate ⇌ glycolaldehyde + Pyruvate in the cytosol. 2-dehydro-3-deoxy-D-pentonate aldolase, encoded by WP_001198742.1.
- 2-Dehydro-3-deoxy-D-fuconate ⇌ (R)-lactaldehyde + Pyruvate in the cytosol. 2-Dehydro-3-deoxy-D-fuconate glycolaldehyde, encoded by WP_001198742.1.
- H+ + (R)-lactaldehyde + NADH ⇌ (R)-propane-1,2-diol + NAD+ in the cytosol. lacaldehyde reductase (R-propane-1,2-diol forming) (EC 1.1.1.77), encoded by WP_000013570.1 or WP_000009256.1 or SEENLE01_RS04515.
- H+ + (R)-lactaldehyde + NADPH ⇌ (R)-propane-1,2-diol + NADP+ in the cytosol. Lacaldehyde reductase (R-propane-1,2-diol forming), NADPH (EC 1.1.1.21), encoded by SEENLE01_RS09130.
- D-ribulose 5-phosphate(2-) ⇌ D-Arabinose 5-phosphate in the cytosol. arabinose-5-phosphate isomerase (EC 5.3.1.13), encoded by SEENLE01_RS02680 or (SEENLE01_RS04280 or SEENLE01_RS04285).
- D-Arabinose + ATP ⇌ ADP + D-Arabinose 5-phosphate + H+ in the cytosol. ATP:D-arabinose 5-phosphotransferase, encoded by SEENLE01_RS00050.
- D-Altronate → 2-Dehydro-3-deoxy-D-gluconate + H2O in the cytosol. altronate hydrolase (EC 4.2.1.7), encoded by SEENLE01_RS16870.
- 2-Dehydro-3-deoxy-D-gluconate + ATP → 2-Dehydro-3-deoxy-D-gluconate 6-phosphate + ADP + H+ in the cytosol. 2-dehydro-3-deoxygluconokinase (EC 2.7.1.178, 2.7.1.45), encoded by SEENLE01_RS01160.
- 2-Dehydro-3-deoxy-D-gluconate + NAD+ ⇌ 2,5-Diketo-3-deoxy-D-gluconate + H+ + NADH in the cytosol. 2-deoxy-D-gluconate 3-dehydrogenase, encoded by SEENLE01_RS04290 or WP_000602494.1.
- L-arabinose ⇌ L-Ribulose in the cytosol. L-arabinose isomerase (EC 5.3.1.4), encoded by (SEENLE01_RS20090 or WP_000151687.1) or (SEENLE01_RS08950 or SEENLE01_RS08830 or SEENLE01_RS23340 or SEENLE01_RS12330 or WP_001170618.1).
- 2-Deoxy-D-gluconate + NAD+ ⇌ 3-Dehydro-2-deoxy-D-gluconate + H+ + NADH in the cytosol. 2-deoxy-D-gluconate 3-dehydrogenase, encoded by SEENLE01_RS04290 or WP_000602494.1.
- D-ribose ⇌ D-ribulose in the cytosol. D ribose aldose ketose isomerase, encoded by SEENLE01_RS10955.
- L-Galactono-1,4-lactone + O2 ⇌ L-ascorbate + Hydrogen peroxide + H+ in the cytosol. L-Galactono-1,4-lactone:oxygen 3-oxidoreductase, encoded by WP_000853982.1.
- D-gluconate + NAD+ ⇌ 5-Dehydro-D-gluconate + H+ + NADH in the cytosol. D-Gluconate:NAD+ 5-oxidoreductase, encoded by WP_000998688.1.
- gamma-D-Galactonolactone + H2O ⇌ D-Galactonate + H+ in the cytosol. D-Galactono-1,4-lactone hydroxyacylhydrolase, encoded by WP_000560527.1.
- ATP + D-Galacturonate ⇌ ADP + D-Galacturonate 1-phosphate in the cytosol. ATP:D-galacturonate 1-phosphotransferase, encoded by WP_000132082.1.
- D-glucuronate ⇌ D-Fructuronate in the cytosol. glucuronate isomerase (D-glucuronate) (EC 5.3.1.12), encoded by SEENLE01_RS03615 or WP_000190177.1.
- D-Mannonate + NAD+ ⇌ D-Fructuronate + H+ + NADH in the cytosol. Mannonate oxidoreductase (EC 1.1.1.57), encoded by (WP_001181267.1 or SEENLE01_RS03620 or SEENLE01_RS03900 or SEENLE01_RS12110) or (WP_000379522.1 or WP_000437128.1).
- D-Galacturonate ⇌ D-Tagaturonate in the cytosol. glucuronate isomerase (D-galacturonate) (EC 5.3.1.12), encoded by SEENLE01_RS03615 or WP_000190177.1.
- 3-keto-L-gulonate-6-phosphate + H+ → CO2 + L-Xylulose 5-phosphate in the cytosol. 3-keto-L-gulonate 6-phosphate decarboxylase (EC 4.1.1.85), encoded by SEENLE01_RS21735.
- L-Ribulose 5-phosphate ⇌ L-Xylulose 5-phosphate in the cytosol. L-ribulose-5-phosphate 3-epimerase (EC 5.1.3.22, 5.-.-.-), encoded by 930778.3.4315_38.peg.
- D-Mannonate → 2-Dehydro-3-deoxy-D-gluconate + H2O in the cytosol. D-mannonate hydrolyase (EC 4.2.1.8), encoded by SEENLE01_RS03625 or WP_000815487.1.
- ATP + D-ribulose 5-phosphate(2-) ⇌ ADP + H+ + D-Ribulose 1,5-bisphosphate in the cytosol. ATP:D-ribulose-5-phosphate 1-phosphotransferase (EC 2.7.1.19), encoded by WP_001274690.1 or SEENLE01_RS20720.
- L-Ribulose 5-phosphate ⇌ D-xylulose 5-phosphate(2-) in the cytosol. L-ribulose-phosphate 4-epimerase (EC 5.1.3.4), encoded by WP_001170769.1 or WP_000888684.1 or WP_000893168.1 or SEENLE01_RS20095.
- ATP + L-xylulose ⇌ ADP + H+ + L-Xylulose 1-phosphate in the cytosol. Rhamnulokinase (EC 2.7.1.5), encoded by WP_000143970.1 or SEENLE01_RS23455.
- Undecaprenyl phosphate + UDP-D-galactose(2-) ⇌ alpha-D-Galactosyl-diphosphoundecaprenol + UMP in the cytosol. UDP galactose:undecaprenyl-phosphate galactose phosphotransferase, encoded by SEENLE01_RS08960.
- UDPglucose ⇌ H2O + UDP-4-dehydro-6-deoxy-D-glucose in the cytosol. UDP-glucose 4,6-hydro-lyase (UDP-4-dehydro-6-deoxy-D-glucose-forming), encoded by WP_000815487.1 or SEENLE01_RS03625.
- H2O + 2 NAD+ + UDPglucose ⇌ 3 H+ + 2 NADH + UDP-D-glucuronate in the cytosol. UDPglucoseNAD+ oxidoreductase (EC 1.1.1.22), encoded by SEENLE01_RS08975 or WP_000704825.1.
- aldehydo-D-xylose ⇌ D-xylulose in the cytosol. xylose isomerase (EC 5.3.1.5), encoded by (WP_001149561.1 or SEENLE01_RS00880) or (WP_000790042.1 or SEENLE01_RS22585).
- 3-dehydro-L-gulonate + NADP+ ⇌ (4R,5S)-4,5,6-trihydroxy-2,3-dioxohexanoate + H+ + NADPH in the cytosol. 3-Dehydro-L-gulonate:NAD+ 2-oxidoreductase (EC 1.1.1.130), encoded by SEENLE01_RS00840 or SEENLE01_RS00840.
- (4R,5S)-4,5,6-trihydroxy-2,3-dioxohexanoate + H+ + NADH → 3-dehydro-L-gulonate + NAD+ in the cytosol. 2,3 dioxo-L-gulonate reductase (EC 1.1.1.-), encoded by SEENLE01_RS00840 or SEENLE01_RS00840.

Genes: WP_001198742.1, SEENLE01_RS00840, SEENLE01_RS02680, SEENLE01_RS04280, SEENLE01_RS04285, SEENLE01_RS16870, SEENLE01_RS00050, SEENLE01_RS20090, WP_000151687.1, SEENLE01_RS08950, SEENLE01_RS08830, SEENLE01_RS23340, SEENLE01_RS12330, WP_001170618.1, SEENLE01_RS01160, SEENLE01_RS04290, WP_000602494.1, SEENLE01_RS10955, WP_000853982.1, WP_000998688.1, WP_000560527.1, WP_000132082.1, SEENLE01_RS03615, WP_000190177.1, SEENLE01_RS21735, WP_000013570.1, WP_000009256.1, SEENLE01_RS04515, SEENLE01_RS09130, WP_001181267.1, SEENLE01_RS03620, SEENLE01_RS03900, SEENLE01_RS12110, WP_000379522.1, WP_000437128.1, SEENLE01_RS03625, WP_000815487.1, WP_001274690.1, SEENLE01_RS20720, 930778.3.4315_38.peg, WP_001170769.1, WP_000888684.1, WP_000893168.1, SEENLE01_RS20095, WP_000143970.1, SEENLE01_RS23455, SEENLE01_RS08960, SEENLE01_RS08975, WP_000704825.1, WP_001149561.1, SEENLE01_RS00880, WP_000790042.1, SEENLE01_RS22585

Subsystem: Pentose and glucuronate interconversions